methanofuran biosynthesis in Blautia sp. KLE 1732
Subsystem of . (ModelSEED/MicrobiomeNotebooks), a genome-scale metabolic model of Blautia sp. KLE 1732. It holds 6 reactions.
The model file names no subsystems; reactions are grouped by the subsystem or pathway that their identifiers have in BiGG, VMH, KEGG or MetaCyc, so a group may be only a fragment of its pathway.

1. rxn43971_c0, EC 4.2.3.153
   2 Glyceraldehyde3-phosphate → (4-formyl-2-furyl)methyl phosphate + 2 H2O + Phosphate  (cytosol)

2. rxn47122_c0, EC 2.6.1.108
   L-Alanine + (4-formyl-2-furyl)methyl phosphate → 2-methylamine-furan phosphate + Pyruvate  (cytosol)

3. rxn48557_c0, EC 2.7.4.31
   ATP + H+ + 2-methylamine-furan phosphate → 5-(aminomethyl)-3-furanmethanol diphosphate + ADP  (cytosol)

4. rxn41725_c0, EC 2.5.1.131
   (2S)-2-azaniumyl-5-{[2-(4-hydroxyphenyl)ethyl]amino}-5-oxopentanoate + 5-(aminomethyl)-3-furanmethanol diphosphate → PPi + H+ + (2S)-2-azaniumyl-5-{[2-(4-{[5-(azaniumylmethyl)furan-3-yl]methoxy}phenyl)ethyl]amino}-5-oxopentanoate  (cytosol)

5. rxn42902_c0
   (2S)-2-azaniumyl-5-{[2-(4-{[5-(azaniumylmethyl)furan-3-yl]methoxy}phenyl)ethyl]amino}-5-oxopentanoate + 2 L-Glutamate → 2 H2O + methanofuran b  (cytosol)

6. rxn47516_c0, EC 6.3.4.24
   ATP + L-Glutamate + Tyramine → (2S)-2-azaniumyl-5-{[2-(4-hydroxyphenyl)ethyl]amino}-5-oxopentanoate + ADP + Phosphate + H+  (cytosol)